One subsystem of 28132.5 (emmamglass/Bacterial_Pathogens_GENRE_Database), a genome-scale metabolic model of Prevotella melaninogenica: 4 reactions and 16 genes.
The model file names no subsystems; reactions are grouped by the subsystem or pathway that their identifiers have in BiGG, VMH, KEGG or MetaCyc, so a group may be only a fragment of its pathway.
Identifiers like ttf:THTE_0881 are KEGG genes, often of other species, which seem to stand in for this genome's matching genes.

reaction | equation | compartment | EC | gene rule | PMID
Sulfatide sulfohydrolase | Sulfatide + H2O ⇌ Sulfate + H+ + Cerebroside | cytosol | 3.1.6.1, 3.1.6.8 | ttf:THTE_0881 or bcac:CGC64_04205 or spib:G8759_28460 | -
Acylneuraminyl hydrolase | Cerebroside + 5-acetamido-3,5-dideoxy-D-glycero-beta-D-galacto-non-2-ulopyranosonate ⇌ GM4 + H2O | cytosol | 3.2.1.18 | pmz:HMPREF0659_A6973 or pje:CRM71_13930 or bvs:BARVI_05470 or tpyo:X956_00875 | -
Digalactosylceramide galactohydrolase | Digalactosylceramide + H2O ⇌ beta D-Galactose + Cerebroside | cytosol | 3.2.1.22 | bvs:BARVI_10620 or pmz:HMPREF0659_A6322 | -
R06099 | LacCer + H2O ⇌ alpha-D-Galactose + Glucocerebroside | cytosol | 3.2.1.23 | lrs:PX52LOC_03356 or pmz:HMPREF0659_A7183 or pmz:HMPREF0659_A7262 or alus:STSP2_02529 or poc:NCTC13071_02040 or pmz:HMPREF0659_A6982 or pmz:HMPREF0659_A6062 | -

Subsystem: Sphingolipid metabolism